A KEGG organism pathway
Organism: Neofusicoccum parvum (Eukaryotes > Fungi > Ascomycetes > Dothideomycetes) (part 4 of 10)
Derived from the reference map by orthology, which does not show that the pathway is active here.

Reaction sequence 59 (genes listed for only part of it)
2. Formamidopyrimidine nucleoside triphosphate <=> 2,5-Diaminopyrimidine nucleoside triphosphate. Formamidopyrimidine nucleoside triphosphate + H2O <=> 2,5-Diaminopyrimidine nucleoside triphosphate + Formate (R05046, EC 3.5.4.16). Catalysed by GTP cyclohydrolase IA: UCRNP2_6435.
3. 2,5-Diaminopyrimidine nucleoside triphosphate <=> 2,5-Diamino-6-(5'-triphosphoryl-3',4'-trihydroxy-2'-oxopentyl)-amino-4-oxopyrimidine (R05048, EC 3.5.4.16). Catalysed by GTP cyclohydrolase IA: UCRNP2_6435.
4. 2,5-Diamino-6-(5'-triphosphoryl-3',4'-trihydroxy-2'-oxopentyl)-amino-4-oxopyrimidine <=> 7,8-Dihydroneopterin 3'-triphosphate. 7,8-Dihydroneopterin 3'-triphosphate + H2O <=> 2,5-Diamino-6-(5'-triphosphoryl-3',4'-trihydroxy-2'-oxopentyl)-amino-4-oxopyrimidine (R04639, EC 3.5.4.16). Catalysed by GTP cyclohydrolase IA: UCRNP2_6435.
5. 7,8-Dihydroneopterin 3'-triphosphate <=> Dihydroneopterin phosphate. Reaction R04638. No gene is listed for this step.
6. Dihydroneopterin phosphate <=> 7,8-Dihydroneopterin. Reaction R04621. No gene is listed for this step.
  Alternative to steps 5-6: 7,8-Dihydroneopterin 3'-triphosphate <=> 7,8-Dihydroneopterin. 7,8-Dihydroneopterin 3'-triphosphate + 3 H2O <=> 7,8-Dihydroneopterin + 3 Orthophosphate (R04620, EC 3.1.3.1). Catalysed by alkaline phosphatase: UCRNP2_4770; alkaline phosphatase D: UCRNP2_1972, UCRNP2_5476, UCRNP2_9864.
7. 7,8-Dihydroneopterin <=> 6-(Hydroxymethyl)-7,8-dihydropterin. Reaction R03504. No gene is listed for this step.
8. 6-(Hydroxymethyl)-7,8-dihydropterin <=> 6-Hydroxymethyl-7,8-dihydropterin diphosphate. ATP + 6-(Hydroxymethyl)-7,8-dihydropterin <=> AMP + 6-Hydroxymethyl-7,8-dihydropterin diphosphate (R03503, EC 2.7.6.3). Catalysed by 2-amino-4-hydroxy-6-hydroxymethyldihydropteridine diphosphokinase / dihydropteroate synthase: UCRNP2_4867.
9. From the product of step 7: 6-(Hydroxymethyl)-7,8-dihydropterin <=> Dihydropteroate. 6-(Hydroxymethyl)-7,8-dihydropterin + 4-Aminobenzoate <=> Dihydropteroate + H2O (R03066, EC 2.5.1.15). Catalysed by 2-amino-4-hydroxy-6-hydroxymethyldihydropteridine diphosphokinase / dihydropteroate synthase: UCRNP2_4867.
10. From the product of step 8: 6-Hydroxymethyl-7,8-dihydropterin diphosphate <=> Dihydropteroate. 6-Hydroxymethyl-7,8-dihydropterin diphosphate + 4-Aminobenzoate <=> Diphosphate + Dihydropteroate (R03067, EC 2.5.1.15). Catalysed by 2-amino-4-hydroxy-6-hydroxymethyldihydropteridine diphosphokinase / dihydropteroate synthase: UCRNP2_4867.
11. Dihydropteroate <=> Dihydrofolate. ATP + Dihydropteroate + L-Glutamate <=> ADP + Orthophosphate + Dihydrofolate (R02237, EC 6.3.2.12, 6.3.2.17). Catalysed by folylpolyglutamate synthase: UCRNP2_9476; dihydrofolate synthase: UCRNP2_5739.
12. Dihydrofolate <=> Tetrahydrofolate. Tetrahydrofolate + NAD+ <=> Dihydrofolate + NADH + H+ (R00936, EC 1.5.1.3). Catalysed by dihydrofolate reductase: UCRNP2_1667. Alternatively: Tetrahydrofolate + NADP+ <=> Dihydrofolate + NADPH + H+ (R00939, EC 1.5.1.3). Catalysed by dihydrofolate reductase: UCRNP2_1667.

Reaction sequence 60
1. L-Leucine <=> 4-Methyl-2-oxopentanoate. L-Leucine + 2-Oxoglutarate <=> 4-Methyl-2-oxopentanoate + L-Glutamate (R01090, EC 2.6.1.42). Catalysed by branched-chain amino acid aminotransferase: UCRNP2_3238, UCRNP2_4035, UCRNP2_7458, UCRNP2_7923, UCRNP2_8996.
2. 4-Methyl-2-oxopentanoate + Enzyme N6-(lipoyl)lysine => [Dihydrolipoyllysine-residue (2-methylpropanoyl)transferase] S-(3-methylbutanoyl)dihydrolipoyllysine. 4-Methyl-2-oxopentanoate + Thiamin diphosphate <=> 3-Methyl-1-hydroxybutyl-ThPP + CO2 (R07601, EC 1.2.4.4). Catalysed by 2-oxoisovalerate dehydrogenase E1 component subunit alpha: UCRNP2_2939; 2-oxoisovalerate dehydrogenase E1 component subunit beta: UCRNP2_6092. Then: 3-Methyl-1-hydroxybutyl-ThPP + Enzyme N6-(lipoyl)lysine <=> [Dihydrolipoyllysine-residue (2-methylpropanoyl)transferase] S-(3-methylbutanoyl)dihydrolipoyllysine + Thiamin diphosphate (R07602, EC 1.2.4.4). Catalysed by 2-oxoisovalerate dehydrogenase E1 component subunit alpha: UCRNP2_2939; 2-oxoisovalerate dehydrogenase E1 component subunit beta: UCRNP2_6092.
3. [Dihydrolipoyllysine-residue (2-methylpropanoyl)transferase] S-(3-methylbutanoyl)dihydrolipoyllysine <=> 3-Methylbutanoyl-CoA + Enzyme N6-(dihydrolipoyl)lysine. 3-Methylbutanoyl-CoA + Enzyme N6-(dihydrolipoyl)lysine <=> CoA + [Dihydrolipoyllysine-residue (2-methylpropanoyl)transferase] S-(3-methylbutanoyl)dihydrolipoyllysine (R04097, EC 2.3.1.168). Catalysed by 2-oxoisovalerate dehydrogenase E2 component (dihydrolipoyl transacylase): UCRNP2_1196.
4. Enzyme N6-(dihydrolipoyl)lysine <=> Enzyme N6-(lipoyl)lysine. Reaction R07618 (UCRNP2_4949), as in step 6 of reaction sequence 3.
5. From the product of step 3: 3-Methylbutanoyl-CoA <=> 3-Methylcrotonyl-CoA. 3-Methylbutanoyl-CoA + FAD <=> 3-Methylcrotonyl-CoA + FADH2 (R04095, EC 1.3.8.4, 1.3.8.7). Catalysed by acyl-CoA dehydrogenase: UCRNP2_2504; isovaleryl-CoA dehydrogenase: UCRNP2_3827.
6. 3-Methylcrotonyl-CoA <=> 3-Methylglutaconyl-CoA. ATP + 3-Methylcrotonyl-CoA + HCO3- <=> ADP + Orthophosphate + 3-Methylglutaconyl-CoA (R04138, EC 6.4.1.4). Catalysed by 3-methylcrotonyl-CoA carboxylase beta subunit: UCRNP2_2250.
7. 3-Methylglutaconyl-CoA <=> (S)-3-Hydroxy-3-methylglutaryl-CoA. (S)-3-Hydroxy-3-methylglutaryl-CoA <=> 3-Methylglutaconyl-CoA + H2O (R02085, EC 4.2.1.18). Catalysed by methylglutaconyl-CoA hydratase: UCRNP2_8245.
8. (S)-3-Hydroxy-3-methylglutaryl-CoA <=> Acetoacetate. (S)-3-Hydroxy-3-methylglutaryl-CoA <=> Acetyl-CoA + Acetoacetate (R01360, EC 4.1.3.4). Catalysed by hydroxymethylglutaryl-CoA lyase: UCRNP2_7163, UCRNP2_7347.

Reaction sequence 61 (genes listed for only part of it)
1. 5-Phospho-alpha-D-ribose 1-diphosphate + L-Glutamine <=> 5-Phosphoribosylamine. 5-Phosphoribosylamine + Diphosphate + L-Glutamate <=> L-Glutamine + 5-Phospho-alpha-D-ribose 1-diphosphate + H2O (R01072, EC 2.4.2.14). Catalysed by amidophosphoribosyltransferase: UCRNP2_904.
2. 5-Phosphoribosylamine <=> 5'-Phosphoribosylglycinamide. Reaction R04144. No gene is listed for this step.
3. 5'-Phosphoribosylglycinamide <=> 5'-Phosphoribosyl-N-formylglycinamide. 10-Formyltetrahydrofolate + 5'-Phosphoribosylglycinamide <=> Tetrahydrofolate + 5'-Phosphoribosyl-N-formylglycinamide (R04325, EC 2.1.2.2). Catalysed by phosphoribosylglycinamide formyltransferase: UCRNP2_10440.
4. 5'-Phosphoribosyl-N-formylglycinamide <=> 2-(Formamido)-N1-(5'-phosphoribosyl)acetamidine. ATP + 5'-Phosphoribosyl-N-formylglycinamide + L-Glutamine + H2O <=> ADP + Orthophosphate + 2-(Formamido)-N1-(5'-phosphoribosyl)acetamidine + L-Glutamate (R04463, EC 6.3.5.3). Catalysed by phosphoribosylformylglycinamidine synthase: UCRNP2_7016.
5. 2-(Formamido)-N1-(5'-phosphoribosyl)acetamidine <=> Aminoimidazole ribotide. Reaction R04208. No gene is listed for this step.
6. Aminoimidazole ribotide <=> 5-Carboxyamino-1-(5-phospho-D-ribosyl)imidazole. Reaction R07404. No gene is listed for this step.
7. 5-Carboxyamino-1-(5-phospho-D-ribosyl)imidazole <=> 1-(5-Phospho-D-ribosyl)-5-amino-4-imidazolecarboxylate. Reaction R07405. No gene is listed for this step.
  Alternative to steps 6-7: Aminoimidazole ribotide <=> 1-(5-Phospho-D-ribosyl)-5-amino-4-imidazolecarboxylate. 1-(5-Phospho-D-ribosyl)-5-amino-4-imidazolecarboxylate <=> Aminoimidazole ribotide + CO2 (R04209, EC 4.1.1.21). Catalysed by phosphoribosylaminoimidazole carboxylase: UCRNP2_7084.
8. 1-(5-Phospho-D-ribosyl)-5-amino-4-imidazolecarboxylate <=> 1-(5'-Phosphoribosyl)-5-amino-4-(N-succinocarboxamide)-imidazole. ATP + 1-(5-Phospho-D-ribosyl)-5-amino-4-imidazolecarboxylate + L-Aspartate <=> ADP + Orthophosphate + 1-(5'-Phosphoribosyl)-5-amino-4-(N-succinocarboxamide)-imidazole (R04591, EC 6.3.2.6). Catalysed by phosphoribosylaminoimidazole-succinocarboxamide synthase: UCRNP2_4680.
9. 1-(5'-Phosphoribosyl)-5-amino-4-(N-succinocarboxamide)-imidazole <=> 1-(5'-Phosphoribosyl)-5-amino-4-imidazolecarboxamide. 1-(5'-Phosphoribosyl)-5-amino-4-(N-succinocarboxamide)-imidazole <=> Fumarate + 1-(5'-Phosphoribosyl)-5-amino-4-imidazolecarboxamide (R04559, EC 4.3.2.2). Catalysed by adenylosuccinate lyase: UCRNP2_3511.
10. 1-(5'-Phosphoribosyl)-5-amino-4-imidazolecarboxamide <=> 1-(5'-Phosphoribosyl)-5-formamido-4-imidazolecarboxamide. 10-Formyltetrahydrofolate + 1-(5'-Phosphoribosyl)-5-amino-4-imidazolecarboxamide <=> Tetrahydrofolate + 1-(5'-Phosphoribosyl)-5-formamido-4-imidazolecarboxamide (R04560, EC 2.1.2.3). Catalysed by phosphoribosylaminoimidazolecarboxamide formyltransferase / IMP cyclohydrolase: UCRNP2_2671.
11. 1-(5'-Phosphoribosyl)-5-formamido-4-imidazolecarboxamide <=> IMP. IMP + H2O <=> 1-(5'-Phosphoribosyl)-5-formamido-4-imidazolecarboxamide (R01127, EC 3.5.4.10). Catalysed by phosphoribosylaminoimidazolecarboxamide formyltransferase / IMP cyclohydrolase: UCRNP2_2671.

Reaction sequence 62 (genes listed for only part of it)
1. D-Ribulose 1,5-bisphosphate <=> 2-Phosphoglycolate + 3-Phospho-D-glycerate. Reaction R03140. No gene is listed for this step.
2. 2-Phosphoglycolate <=> Glycolate. Reaction R01334. No gene is listed for this step.
3. Glycolate + Oxygen <=> Glyoxylate + Hydrogen peroxide (R00475, EC 1.1.3.15). Catalysed by (S)-2-hydroxy-acid oxidase: UCRNP2_1213, UCRNP2_2128, UCRNP2_6712, UCRNP2_6904, UCRNP2_7536, UCRNP2_7539, UCRNP2_8306.
4. Hydrogen peroxide => Oxygen. 2 Hydrogen peroxide <=> Oxygen + 2 H2O (R00009, EC 1.11.1.6). Catalysed by catalase: UCRNP2_3801, UCRNP2_490, UCRNP2_5197.
5. From the product of step 3: Glyoxylate + L-Glutamate <=> 2-Oxoglutarate + Glycine. Glycine + 2-Oxoglutarate <=> Glyoxylate + L-Glutamate (R00372, EC 2.6.1.44). Catalysed by alanine-glyoxylate transaminase / serine-glyoxylate transaminase / serine-pyruvate transaminase: UCRNP2_548.
  Alternative to step 5: Glyoxylate <=> Glycine. L-Alanine + Glyoxylate <=> Pyruvate + Glycine (R00369, EC 2.6.1.44). Catalysed by alanine-glyoxylate transaminase / serine-glyoxylate transaminase / serine-pyruvate transaminase: UCRNP2_548.
6. Glycine <=> L-Serine. Reaction R00945 (UCRNP2_6937, UCRNP2_9770), as in step 1 of reaction sequence 21.
7. L-Serine + Glyoxylate <=> Hydroxypyruvate + Glycine (R00588, EC 2.6.1.45). Catalysed by alanine-glyoxylate transaminase / serine-glyoxylate transaminase / serine-pyruvate transaminase: UCRNP2_548.
8. Hydroxypyruvate <=> D-Glycerate. D-Glycerate + NAD+ <=> Hydroxypyruvate + NADH + H+ (R01388, EC 1.1.1.26). Catalysed by glyoxylate reductase: UCRNP2_3803, UCRNP2_6716, UCRNP2_9507.
9. D-Glycerate <=> 3-Phospho-D-glycerate. ATP + D-Glycerate <=> ADP + 3-Phospho-D-glycerate (R01514, EC 2.7.1.31). Catalysed by D-glycerate 3-kinase: UCRNP2_5963.
10. From the product of step 7: Glycine <=> Ammonia. Reaction R01221 (UCRNP2_3363, UCRNP2_4949, UCRNP2_2283, UCRNP2_8938), as in step 4 of reaction sequence 28.

Reaction sequence 63 (genes listed for only part of it)
1. AMP <=> IMP. AMP + H2O <=> IMP + Ammonia (R00181, EC 3.5.4.6). Catalysed by AMP deaminase: UCRNP2_1031.
2. IMP <=> Inosine. IMP + H2O <=> Inosine + Orthophosphate (R01126, EC 3.1.3.5, 3.1.3.99, 3.1.3.-). Catalysed by 5'-nucleotidase: UCRNP2_9562; 5'/3'-nucleotidase: UCRNP2_3967; IMP and pyridine-specific 5'-nucleotidase: UCRNP2_275.
3. From the substrate of step 1: AMP <=> Adenosine. AMP + H2O <=> Adenosine + Orthophosphate (R00183, EC 3.1.3.5). Catalysed by 5'-nucleotidase: UCRNP2_9562; 5'/3'-nucleotidase: UCRNP2_3967.
4. Adenosine <=> Inosine. Adenosine + H2O <=> Inosine + Ammonia (R01560, EC 3.5.4.4). Catalysed by adenosine deaminase: UCRNP2_6108; adenosine deaminase CECR1: UCRNP2_1091, UCRNP2_3233, UCRNP2_7742.
5. Inosine <=> Hypoxanthine. Reaction R01863. No gene is listed for this step.
6. Hypoxanthine <=> Xanthine. Hypoxanthine + NAD+ + H2O <=> Xanthine + NADH + H+ (R01768, EC 1.17.1.4). Catalysed by xanthine dehydrogenase/oxidase: UCRNP2_5272, UCRNP2_9149. Alternatively: Hypoxanthine + Oxygen + H2O <=> Xanthine + Hydrogen peroxide (R01769, EC 1.17.3.2). Catalysed by xanthine dehydrogenase/oxidase: UCRNP2_5272, UCRNP2_9149.
7. Xanthine <=> Urate. Xanthine + NAD+ + H2O <=> Urate + NADH + H+ (R02103, EC 1.17.1.4). Catalysed by xanthine dehydrogenase/oxidase: UCRNP2_5272, UCRNP2_9149. Alternatively: Xanthine + H2O + Oxygen <=> Urate + Hydrogen peroxide (R02107, EC 1.17.3.2). Catalysed by xanthine dehydrogenase/oxidase: UCRNP2_5272, UCRNP2_9149.

Reaction sequence 64 (genes listed for only part of it)
1. L-Methionine <=> S-Adenosyl-L-methionine. Orthophosphate + Diphosphate + S-Adenosyl-L-methionine <=> ATP + L-Methionine + H2O (R00177, EC 2.5.1.6). Catalysed by S-adenosylmethionine synthetase: UCRNP2_6439, UCRNP2_6493.
2. S-Adenosyl-L-methionine <=> S-Adenosylmethioninamine. S-Adenosyl-L-methionine + H+ <=> S-Adenosylmethioninamine + CO2 (R00178, EC 4.1.1.50). Catalysed by S-adenosylmethionine decarboxylase: UCRNP2_5596.
3. S-Adenosylmethioninamine <=> 5'-Methylthioadenosine. S-Adenosylmethioninamine + Putrescine <=> 5'-Methylthioadenosine + Spermidine (R01920, EC 2.5.1.16). Catalysed by spermidine synthase: UCRNP2_4460.
4. 5'-Methylthioadenosine <=> 5-Methylthio-D-ribose. Reaction R01401. No gene is listed for this step.
5. 5-Methylthio-D-ribose <=> S-Methyl-5-thio-D-ribose 1-phosphate. Reaction R04143. No gene is listed for this step.
  Alternative to steps 4-5: 5'-Methylthioadenosine <=> S-Methyl-5-thio-D-ribose 1-phosphate. 5'-Methylthioadenosine + Orthophosphate <=> Adenine + S-Methyl-5-thio-D-ribose 1-phosphate (R01402, EC 2.4.2.28). Catalysed by 5'-methylthioadenosine phosphorylase: UCRNP2_6117.
6. S-Methyl-5-thio-D-ribose 1-phosphate <=> S-Methyl-5-thio-D-ribulose 1-phosphate. Reaction R04420. No gene is listed for this step.
7. S-Methyl-5-thio-D-ribulose 1-phosphate <=> 2,3-Diketo-5-methylthiopentyl-1-phosphate. S-Methyl-5-thio-D-ribulose 1-phosphate <=> 2,3-Diketo-5-methylthiopentyl-1-phosphate + H2O (R07392, EC 4.2.1.109). Catalysed by methylthioribulose-1-phosphate dehydratase: UCRNP2_4208.
8. 2,3-Diketo-5-methylthiopentyl-1-phosphate <=> 2-Hydroxy-3-keto-5-methylthiopentenyl-1-phosphate. Reaction R07393. No gene is listed for this step.
9. 2-Hydroxy-3-keto-5-methylthiopentenyl-1-phosphate <=> 1,2-Dihydroxy-5-(methylthio)pent-1-en-3-one. Reaction R07394. No gene is listed for this step.
  Alternative to steps 8-9: 2,3-Diketo-5-methylthiopentyl-1-phosphate <=> 1,2-Dihydroxy-5-(methylthio)pent-1-en-3-one. 2,3-Diketo-5-methylthiopentyl-1-phosphate + H2O <=> 1,2-Dihydroxy-5-(methylthio)pent-1-en-3-one + Orthophosphate (R07395, EC 3.1.3.77). Catalysed by enolase-phosphatase E1: UCRNP2_1007.
10. 1,2-Dihydroxy-5-(methylthio)pent-1-en-3-one <=> 4-Methylthio-2-oxobutanoic acid. 1,2-Dihydroxy-5-(methylthio)pent-1-en-3-one + Oxygen <=> 4-Methylthio-2-oxobutanoic acid + Formate (R07364, EC 1.13.11.54). Catalysed by 1,2-dihydroxy-3-keto-5-methylthiopentene dioxygenase: UCRNP2_6810.
11. 4-Methylthio-2-oxobutanoic acid => L-Methionine. Reaction R07396 or R12507. No gene is listed for this step.

Reaction sequence 65 (genes listed for only part of it)
1. L-Tryptophan <=> L-Formylkynurenine. L-Tryptophan + Oxygen <=> L-Formylkynurenine (R00678, EC 1.13.11.52). Catalysed by indoleamine 2,3-dioxygenase: UCRNP2_2918, UCRNP2_4546, UCRNP2_9460.
2. L-Formylkynurenine <=> L-Kynurenine. Reaction R01959. No gene is listed for this step.
3. L-Kynurenine <=> 3-Hydroxy-L-kynurenine. L-Kynurenine + Oxygen + NADPH + H+ <=> 3-Hydroxy-L-kynurenine + NADP+ + H2O (R01960, EC 1.14.13.9). Catalysed by kynurenine 3-monooxygenase: UCRNP2_6573.
4. 3-Hydroxy-L-kynurenine <=> 3-Hydroxyanthranilate. 3-Hydroxy-L-kynurenine + H2O <=> 3-Hydroxyanthranilate + L-Alanine (R02668, EC 3.7.1.3). Catalysed by kynureninase: UCRNP2_2917, UCRNP2_9453.
5. 3-Hydroxyanthranilate <=> 2-Amino-3-carboxymuconate semialdehyde. 3-Hydroxyanthranilate + Oxygen <=> 2-Amino-3-carboxymuconate semialdehyde (R02665, EC 1.13.11.6). Catalysed by 3-hydroxyanthranilate 3,4-dioxygenase: UCRNP2_1324.
6. 2-Amino-3-carboxymuconate semialdehyde <=> Quinolinate. Quinolinate + H2O <=> 2-Amino-3-carboxymuconate semialdehyde (R04293). Non-enzymatic.
7. Quinolinate <=> Nicotinate D-ribonucleotide. Nicotinate D-ribonucleotide + Diphosphate + CO2 <=> Quinolinate + 5-Phospho-alpha-D-ribose 1-diphosphate (R03348, EC 2.4.2.19). Catalysed by nicotinate-nucleotide pyrophosphorylase (carboxylating): UCRNP2_2827.
8. Nicotinate D-ribonucleotide <=> Deamino-NAD+. ATP + Nicotinate D-ribonucleotide <=> Diphosphate + Deamino-NAD+ (R03005, EC 2.7.7.1, 2.7.7.18). Catalysed by nicotinamide mononucleotide adenylyltransferase: UCRNP2_9517.
9. Deamino-NAD+ <=> NAD+. ATP + Deamino-NAD+ + L-Glutamine + H2O <=> AMP + Diphosphate + NAD+ + L-Glutamate (R00257, EC 6.3.5.1). Catalysed by NAD+ synthase (glutamine-hydrolysing): UCRNP2_3712.

Reaction sequence 66 (genes listed for only part of it)
1. GTP <=> 2,5-Diamino-6-(5-phospho-D-ribosylamino)pyrimidin-4(3H)-one. GTP + 4 H2O <=> Formate + 2,5-Diamino-6-(5-phospho-D-ribosylamino)pyrimidin-4(3H)-one + 2 Orthophosphate (R00425, EC 3.5.4.25). Catalysed by GTP cyclohydrolase II: UCRNP2_3527.
2. 2,5-Diamino-6-(5-phospho-D-ribosylamino)pyrimidin-4(3H)-one <=> 5-Amino-6-(5'-phosphoribosylamino)uracil. Reaction R03459. No gene is listed for this step.
3. 5-Amino-6-(5'-phosphoribosylamino)uracil <=> 5-Amino-6-(5'-phospho-D-ribitylamino)uracil. Reaction R03458. No gene is listed for this step.
4. 5-Amino-6-(5'-phospho-D-ribitylamino)uracil <=> 5-Amino-6-(1-D-ribitylamino)uracil. Reaction R07280. No gene is listed for this step.
5. New starting compound: D-Ribulose 5-phosphate <=> L-3,4-Dihydroxybutan-2-one 4-phosphate. D-Ribulose 5-phosphate <=> L-3,4-Dihydroxybutan-2-one 4-phosphate + Formate (R07281, EC 4.1.99.12). Catalysed by 3,4-dihydroxy 2-butanone 4-phosphate synthase: UCRNP2_6687.
6. 5-Amino-6-(1-D-ribitylamino)uracil + L-3,4-Dihydroxybutan-2-one 4-phosphate <=> 6,7-Dimethyl-8-(D-ribityl)lumazine. 5-Amino-6-(1-D-ribitylamino)uracil + L-3,4-Dihydroxybutan-2-one 4-phosphate <=> 6,7-Dimethyl-8-(D-ribityl)lumazine + 2 H2O + Orthophosphate (R04457, EC 2.5.1.78). Catalysed by 6,7-dimethyl-8-ribityllumazine synthase: UCRNP2_10140.
7. 6,7-Dimethyl-8-(D-ribityl)lumazine <=> Riboflavin. 2 6,7-Dimethyl-8-(D-ribityl)lumazine <=> Riboflavin + 5-Amino-6-(1-D-ribitylamino)uracil (R00066, EC 2.5.1.9). Catalysed by riboflavin synthase: UCRNP2_5795.
8. Riboflavin <=> FMN. ATP + Riboflavin <=> ADP + FMN (R00549, EC 2.7.1.26). Catalysed by riboflavin kinase: UCRNP2_9490.
9. FMN <=> FAD. ATP + FMN <=> Diphosphate + FAD (R00161, EC 2.7.7.2). Catalysed by FAD synthetase: UCRNP2_8384.

Reaction sequence 67
1. L-Glutamine <=> Carbamoyl phosphate. 2 ATP + L-Glutamine + HCO3- + H2O <=> 2 ADP + Orthophosphate + L-Glutamate + Carbamoyl phosphate (R00575, EC 6.3.5.5). Catalysed by carbamoyl-phosphate synthase large subunit: UCRNP2_5282; carbamoyl-phosphate synthase small subunit: UCRNP2_1146; carbamoyl-phosphate synthase / aspartate carbamoyltransferase: UCRNP2_6662.
2. Carbamoyl phosphate <=> N-Carbamoyl-L-aspartate. Carbamoyl phosphate + L-Aspartate <=> Orthophosphate + N-Carbamoyl-L-aspartate (R01397, EC 2.1.3.2). Catalysed by carbamoyl-phosphate synthase / aspartate carbamoyltransferase: UCRNP2_6662.
3. N-Carbamoyl-L-aspartate <=> (S)-Dihydroorotate. (S)-Dihydroorotate + H2O <=> N-Carbamoyl-L-aspartate (R01993, EC 3.5.2.3). Catalysed by dihydroorotase: UCRNP2_8301.
4. (S)-Dihydroorotate <=> Orotate. (S)-Dihydroorotate + Quinone <=> Orotate + Hydroquinone (R01868, EC 1.3.5.2). Catalysed by dihydroorotate dehydrogenase: UCRNP2_680.
5. Orotate + 5-Phospho-alpha-D-ribose 1-diphosphate <=> Orotidine 5'-phosphate. Orotidine 5'-phosphate + Diphosphate <=> Orotate + 5-Phospho-alpha-D-ribose 1-diphosphate (R01870, EC 2.4.2.10). Catalysed by orotate phosphoribosyltransferase: UCRNP2_1600; uridine monophosphate synthetase: UCRNP2_5563, UCRNP2_7798.
6. Orotidine 5'-phosphate <=> UMP. Orotidine 5'-phosphate <=> UMP + CO2 (R00965, EC 4.1.1.23). Catalysed by uridine monophosphate synthetase: UCRNP2_5563, UCRNP2_7798.

Reaction sequence 68 (genes listed for only part of it)
1. Xanthine <=> Urate. Reaction R02103 (UCRNP2_5272, UCRNP2_9149), as in step 7 of reaction sequence 63. Alternatively: Reaction R02107 (UCRNP2_5272, UCRNP2_9149), as in step 7 of reaction sequence 63.
2. Urate <=> 5-Hydroxyisourate. Urate + Oxygen + H2O <=> 5-Hydroxyisourate + Hydrogen peroxide (R02106, EC 1.7.3.3). Catalysed by urate oxidase: UCRNP2_5250.
3. 5-Hydroxyisourate <=> 5-Hydroxy-2-oxo-4-ureido-2,5-dihydro-1H-imidazole-5-carboxylate. 5-Hydroxyisourate + H2O <=> 5-Hydroxy-2-oxo-4-ureido-2,5-dihydro-1H-imidazole-5-carboxylate (R06601, EC 3.5.2.17). Catalysed by 5-hydroxyisourate hydrolase: UCRNP2_7442.
4. 5-Hydroxy-2-oxo-4-ureido-2,5-dihydro-1H-imidazole-5-carboxylate <=> (S)-Allantoin. Reaction R06604. No gene is listed for this step.
5. (S)-Allantoin <=> Allantoate. (S)-Allantoin + H2O <=> Allantoate (R02425, EC 3.5.2.5). Catalysed by allantoinase: UCRNP2_3299.
6. Allantoate <=> Urea. Allantoate + H2O <=> (S)-Ureidoglycolate + Urea (R02422, EC 3.5.3.4). Catalysed by allantoicase: UCRNP2_6501.

Reaction sequence 69 (genes listed for only part of it)
1. L-Glutamyl-tRNA(Glu) <=> (S)-4-Amino-5-oxopentanoate. Reaction R04109. No gene is listed for this step.
2. (S)-4-Amino-5-oxopentanoate <=> 5-Aminolevulinate. Reaction R02272. No gene is listed for this step.
3. 5-Aminolevulinate <=> Porphobilinogen. Reaction R00036 (UCRNP2_9748), as in step 2 of reaction sequence 12.
4. Porphobilinogen <=> Hydroxymethylbilane. Reaction R00084 (UCRNP2_1574, UCRNP2_8928), as in step 3 of reaction sequence 12.
5. Hydroxymethylbilane <=> Uroporphyrinogen III. Reaction R03165 (UCRNP2_7321), as in step 4 of reaction sequence 12.
6. Uroporphyrinogen III <=> Coproporphyrinogen III. Reaction R03197 (UCRNP2_1042), as in step 5 of reaction sequence 12.
7. Coproporphyrinogen III <=> Coproporphyrin III. Coproporphyrinogen III + 3 Oxygen <=> Coproporphyrin III + 3 Hydrogen peroxide (R04178, EC 1.3.3.15). Catalysed by protoporphyrinogen/coproporphyrinogen III oxidase: UCRNP2_4944.
8. Coproporphyrin III <=> Fe-coproporphyrin III. Fe-coproporphyrin III + 2 H+ <=> Coproporphyrin III + Fe2+ (R11329, EC 4.99.1.9). Catalysed by protoporphyrin/coproporphyrin ferrochelatase: UCRNP2_9167.
9. Fe-coproporphyrin III <=> Heme. Reaction R11522. No gene is listed for this step.

Reaction sequence 70
1. L-Valine <=> 3-Methyl-2-oxobutanoic acid. Reaction R01214 (UCRNP2_3238, UCRNP2_4035, UCRNP2_7458, UCRNP2_7923, UCRNP2_8996), as in step 5 of reaction sequence 5.
2. 3-Methyl-2-oxobutanoic acid <=> 2-Dehydropantoate. 5,10-Methylenetetrahydrofolate + 3-Methyl-2-oxobutanoic acid + H2O <=> Tetrahydrofolate + 2-Dehydropantoate (R01226, EC 2.1.2.11). Catalysed by 3-methyl-2-oxobutanoate hydroxymethyltransferase: UCRNP2_3990.
3. 2-Dehydropantoate <=> (R)-Pantoate. (R)-Pantoate + NADP+ <=> 2-Dehydropantoate + NADPH + H+ (R02472, EC 1.1.1.169). Catalysed by 2-dehydropantoate 2-reductase: UCRNP2_5403.
4. New starting compound: L-Aspartate <=> beta-Alanine. L-Aspartate <=> beta-Alanine + CO2 (R00489, EC 4.1.1.15). Catalysed by glutamate decarboxylase: UCRNP2_8323, UCRNP2_891, UCRNP2_938.
5. (R)-Pantoate + beta-Alanine <=> Pantothenate. ATP + (R)-Pantoate + beta-Alanine <=> AMP + Diphosphate + Pantothenate (R02473, EC 6.3.2.1). Catalysed by pantoate--beta-alanine ligase: UCRNP2_1262.

Reaction sequence 71 (genes listed for only part of it)
1. L-Glutamyl-tRNA(Glu) <=> (S)-4-Amino-5-oxopentanoate. Reaction R04109. No gene is listed for this step.
2. (S)-4-Amino-5-oxopentanoate <=> 5-Aminolevulinate. Reaction R02272. No gene is listed for this step.
3. 5-Aminolevulinate <=> Porphobilinogen. Reaction R00036 (UCRNP2_9748), as in step 2 of reaction sequence 12.
4. Porphobilinogen <=> Hydroxymethylbilane. Reaction R00084 (UCRNP2_1574, UCRNP2_8928), as in step 3 of reaction sequence 12.
5. Hydroxymethylbilane <=> Uroporphyrinogen III. Reaction R03165 (UCRNP2_7321), as in step 4 of reaction sequence 12.
6. Uroporphyrinogen III <=> Precorrin 2. Reaction R03194. No gene is listed for this step.
7. Precorrin 2 <=> Sirohydrochlorin. Precorrin 2 + NAD+ <=> Sirohydrochlorin + NADH + H+ (R03947, EC 1.3.1.76). Catalysed by precorrin-2 dehydrogenase / sirohydrochlorin ferrochelatase: UCRNP2_3417.
8. Sirohydrochlorin <=> Siroheme. Siroheme + 2 H+ <=> Fe2+ + Sirohydrochlorin (R02864, EC 4.99.1.4). Catalysed by precorrin-2 dehydrogenase / sirohydrochlorin ferrochelatase: UCRNP2_3417.

Reaction sequence 72 (genes listed for only part of it)
1. UDP <=> dUDP. Reaction R02018 (UCRNP2_5331, UCRNP2_6413), as in step 7 of reaction sequence 10.
2. dUDP <=> dUTP. Reaction R02331 (UCRNP2_373), as in step 8 of reaction sequence 10.
3. dUTP <=> dUMP. dUTP + H2O <=> dUMP + Diphosphate (R02100, EC 3.6.1.23). Catalysed by dUTP diphosphatase: UCRNP2_2696, UCRNP2_291.
4. dUMP <=> dTMP. dUMP + 5,10-Methylenetetrahydrofolate <=> Dihydrofolate + dTMP (R02101, EC 2.1.1.45). Catalysed by thymidylate synthase: UCRNP2_7902.
5. dTMP <=> dTDP. Reaction R02094. No gene is listed for this step.
6. dTDP <=> dTTP. ATP + dTDP <=> ADP + dTTP (R02093, EC 2.7.4.6). Catalysed by nucleoside-diphosphate kinase: UCRNP2_373.

Reaction sequence 73
1. 3-Methyl-2-oxobutanoic acid <=> 2-Dehydropantoate. Reaction R01226 (UCRNP2_3990), as in step 2 of reaction sequence 70.
2. 2-Dehydropantoate <=> (R)-Pantoate. Reaction R02472 (UCRNP2_5403), as in step 3 of reaction sequence 70.
3. New starting compound: Spermine <=> 3-Aminopropanal. Spermine + Oxygen + H2O <=> Spermidine + 3-Aminopropanal + Hydrogen peroxide (R09076, EC 1.5.3.16). Catalysed by polyamine oxidase: UCRNP2_2910.
4. 3-Aminopropanal <=> beta-Alanine. 3-Aminopropanal + NAD+ + H2O <=> beta-Alanine + NADH + H+ (R00904, EC 1.2.1.3). Catalysed by aldehyde dehydrogenase (NAD+): UCRNP2_1208, UCRNP2_324, UCRNP2_4374, UCRNP2_7353, UCRNP2_8024, UCRNP2_9058.
5. (R)-Pantoate + beta-Alanine <=> Pantothenate. Reaction R02473 (UCRNP2_1262), as in step 5 of reaction sequence 70.

Reaction sequence 74 (genes listed for only part of it)
1. Glycine + NAD+ <=> ADP-5-ethyl-4-methylthiazole-2-carboxylate. NAD+ + Glycine + [Protein]-L-cysteine <=> ADP-5-ethyl-4-methylthiazole-2-carboxylate + Nicotinamide + [Protein]-dehydroalanine + 3 H2O (R10685, EC 2.4.2.60). Catalysed by cysteine-dependent adenosine diphosphate thiazole synthase: UCRNP2_7340.
2. ADP-5-ethyl-4-methylthiazole-2-carboxylate <=> 2-(2-Carboxy-4-methylthiazol-5-yl)ethyl phosphate. Reaction R10711. No gene is listed for this step.
3. New starting compound: Pyridoxal phosphate <=> 4-Amino-2-methyl-5-(phosphooxymethyl)pyrimidine. Pyridoxal phosphate + L-Histidine <=> 4-Amino-2-methyl-5-(phosphooxymethyl)pyrimidine (R10686). Catalysed by pyrimidine precursor biosynthesis enzyme: UCRNP2_8417.
4. 4-Amino-2-methyl-5-(phosphooxymethyl)pyrimidine <=> 4-Amino-5-hydroxymethyl-2-methylpyrimidine diphosphate. Reaction R04509. No gene is listed for this step.
5. 4-Amino-5-hydroxymethyl-2-methylpyrimidine diphosphate + 2-(2-Carboxy-4-methylthiazol-5-yl)ethyl phosphate <=> Thiamin monophosphate. 4-Amino-5-hydroxymethyl-2-methylpyrimidine diphosphate + 2-(2-Carboxy-4-methylthiazol-5-yl)ethyl phosphate <=> Thiamin monophosphate + Diphosphate + CO2 (R10712, EC 2.5.1.3). Catalysed by thiamine-phosphate diphosphorylase / hydroxyethylthiazole kinase: UCRNP2_1656.
6. Thiamin monophosphate <=> Thiamine. Thiamin monophosphate + H2O <=> Thiamine + Orthophosphate (R02135, EC 3.1.3.1, 3.1.3.2). Catalysed by alkaline phosphatase: UCRNP2_4770; acid phosphatase: UCRNP2_13, UCRNP2_1493, UCRNP2_5217, UCRNP2_875; low molecular weight phosphotyrosine protein phosphatase: UCRNP2_5481.
7. Thiamine <=> Thiamin diphosphate. ATP + Thiamine <=> AMP + Thiamin diphosphate (R00619, EC 2.7.6.2). Catalysed by thiamine pyrophosphokinase: UCRNP2_9478.

Reaction sequence 75 (genes listed for only part of it)
1. D-Glucose 1-phosphate <=> UDP-glucose. Reaction R00289 (UCRNP2_4798), as in step 3 of reaction sequence 40.
2. UDP-glucose <=> UDP-glucuronate. Reaction R00286. No gene is listed for this step.
3. UDP-glucuronate <=> beta-D-Glucuronoside. Reaction R01383. No gene is listed for this step.
4. beta-D-Glucuronoside <=> D-Glucuronate. Reaction R01478. No gene is listed for this step.
5. D-Glucuronate <=> L-Gulonate. L-Gulonate + NADP+ <=> D-Glucuronate + NADPH + H+ (R01481, EC 1.1.1.2). Catalysed by alcohol dehydrogenase (NADP+): UCRNP2_2078, UCRNP2_2361, UCRNP2_4470, UCRNP2_6753, UCRNP2_7809.
6. L-Gulonate <=> L-Gulono-1,4-lactone. L-Gulono-1,4-lactone + H2O <=> L-Gulonate (R02933, EC 3.1.1.17). Catalysed by gluconolactonase: UCRNP2_707, UCRNP2_7267, UCRNP2_7325.

This pathway is Metabolic pathways - Neofusicoccum parvum.
KEGG pathway npa01100
